AGORA2 Salmonella enterica subsp enterica serovar Heidelberg str 41573: Miscellaneous
Organism: Salmonella enterica subsp enterica serovar Heidelberg str 41573
18 reactions and 30 genes.

reaction | equation | compartment | EC | gene rule | PMID
AAPAT: ADP:alpha-D-aldose-1-phosphate adenylyltransferase | ADP + beta-L-Aldose 1-phosphate ⇌ ADP-aldose + hydrogenphosphate | cytosol | - | WP_001092252.1 | -
AMDH: Amide hydrolase | Amide + Water ⇌ R total + Ammonium | cytosol | - | WP_000800209.1 or SEEH1573_RS36255 | -
CSDPGS: cyclic 2,3-diphosphoglycerate synthase | 2,3-bisphosphonato-D-glycerate(5-) + ATP + proton ⇌ ADP + Cyclic 2,3-bisphospho-D-glycerate + hydrogenphosphate | cytosol | - | WP_001219244.1 or SEEH1573_RS26565 | -
GLYALDPP: D-Glyceraldehyde 3-phosphate phosphatase | L-arginine + Glyceraldehyde 3-phosphate ⇌ proton + L-N2-(2-Carboxyethyl)arginine + hydrogenphosphate | cytosol | - | WP_000357288.1 or SEEH1573_RS47185 | -
H2CO3D: Carboxylic Acid Dissociation | Carbon dioxide + Water ⇌ proton + Bicarbonate | cytosol | 4.2.1.1 | SEEH1573_RS31910 or WP_000651591.1 | -
HMR_9492: Peptidylproline Cis-Trans-Isomerase | Peptidylproline-(Omega=0) ⇌ Peptidylproline-(Omega=180) | cytosol | 5.2.1.8 | WP_000861341.1 or WP_000969434.1 | -
HMR_9495: Histone Acetyltransferase | Histone-N6-Acetyl-L-Lysine + Coenzyme A ⇌ Histone-L-Lysine + Acetyl-CoA | cytosol | 2.3.1.48 | WP_000965732.1 | -
HMR_9522: Aminoacyl-tRNA Aminoacylhydrolase | N-Substituted-Aminoacyl-tRNA + Water → N-Substituted-Amino-Acid + tRNA | cytosol | 3.1.1.29 | SEEH1573_RS37360 | -
HMR_9549: S-Adenosyl-L-Methionine:2- (3-Carboxy-3-Aminopropyl)-L-Histidine Methyltransferase | Peptide-2-[3-Carboxy-3-(Methylammonio)Propyl]-L-Histidine + S-Adenosyl-L-homocysteine + proton ⇌ Peptide-2-(3-Carboxy-3-Aminopropyl)-L-Histidine + S-Adenosyl-L-methionine | cytosol | 2.1.1.98 | WP_000068733.1 | -
OACL: 2-Oxo-acid carboxy-lyase | 2-Oxocarboxylate + proton ⇌ Aldehyde + Carbon dioxide | cytosol | - | SEEH1573_RS46595 | -
POHNADOR: primary_alcohol:NAD+ oxidoreductase | Primary alcohol + Nicotinamide adenine dinucleotide ⇌ Aldehyde + proton + Nicotinamide adenine dinucleotide - reduced | cytosol | - | SEEH1573_RS40345 or WP_000864920.1 or SEEH1573_RS41395 or WP_000152574.1 or SEEH1573_RS41095 | -
OHNADOR: alcohol:NAD+ oxidoreductase | 2-Hydroxymethylnaphthalene + Nicotinamide adenine dinucleotide ⇌ 2-Naphthaldehyde + proton + Nicotinamide adenine dinucleotide - reduced | cytosol | - | SEEH1573_RS41395 or SEEH1573_RS41095 or WP_000152574.1 or SEEH1573_RS40345 or WP_000864920.1 | -
OHOR: alcohol:NAD+ oxidoreductase | 1-Hydroxymethylnaphthalene + Nicotinamide adenine dinucleotide ⇌ 1-Naphthaldehyde + proton + Nicotinamide adenine dinucleotide - reduced | cytosol | - | WP_000864920.1 or SEEH1573_RS40345 or WP_000152574.1 or SEEH1573_RS41095 or SEEH1573_RS41395 | -
OPMEPH: Orthophosphoric-monoester phosphohydrolase (alkaline optimum) | Water + Phosphate monoester ⇌ proton + alcohol + hydrogenphosphate | cytosol | - | WP_000985539.1 or WP_000217908.1 | -
PDT: NAD+:peptide-diphthamide N-(ADP-D-ribosyl)transferase | Nicotinamide adenine dinucleotide + Peptide diphthamide ⇌ proton + Nicotinamide + Peptide N-(ADP-D-ribosyl)diphthamide | cytosol | - | WP_000477838.1 or SEEH1573_RS44435 | -
PPH: [Acetyl-CoA carboxylase] phosphate phosphohydrolase | [Acetyl-CoA carboxylase] phosphate + Water ⇌ [Acetyl-CoA carboxylase] + proton + hydrogenphosphate | cytosol | - | WP_000482226.1 | -
PRDX: Peroxidase (Multiple Substrates) | Hydrogen peroxide + methanol → formaldehyde + 2 Water | cytosol | 1.11.1.21, 1.11.1.6, 1.11.1.7 | (WP_000019097.1 or SEEH1573_RS46410 or SEEH1573_RS36220 or WP_000488349.1) or (SEEH1573_RS36220 or WP_000244731.1) | -
SOHOR: Secondary_alcohol:NAD+ oxidoreductase | Secondary alcohol + Nicotinamide adenine dinucleotide ⇌ proton + Ketone + Nicotinamide adenine dinucleotide - reduced | cytosol | - | SEEH1573_RS40345 or WP_000864920.1 or WP_000152574.1 or SEEH1573_RS41095 or SEEH1573_RS41395 | -